Glutathione metabolism in an organism or community that the file does not name
Subsystem of HOT1A3_Genbank_annotations_parsed_by_Pathway_Tools_gapfill_model_SEED_model (wosnat/HOT1A3-model), a genome-scale metabolic model of an organism or community that the file does not name. It holds 3 reactions and 4 genes.
The model file names no subsystems; reactions are grouped by the subsystem or pathway that their identifiers have in BiGG, VMH, KEGG or MetaCyc, so a group may be only a fragment of its pathway.

1. 5 oxo L proline amidohydrolase ATP hydrolysing, EC 3.5.2.9
   2 H2O + ATP + 5-Oxoproline => ADP + Phosphate + L-Glutamate + H+  (cytosol_0)
   Genes: ACZ81_RS11195 or ACZ81_RS11200

2. L-Glutamate:L-cysteine gamma-ligase (ADP-forming), EC 6.3.2.2
   ATP + L-Glutamate + L-Cysteine => ADP + Phosphate + H+ + gamma-Glutamylcysteine  (cytosol_0)
   Genes: ACZ81_RS05835

3. gamma-L-Glutamyl-L-cysteine:glycine ligase (ADP-forming), EC 6.3.2.3
   ATP + Glycine + gamma-Glutamylcysteine => ADP + Phosphate + GSH + H+  (cytosol_0)
   Genes: ACZ81_RS14915

Genes: ACZ81_RS14915, ACZ81_RS05835, ACZ81_RS11195, ACZ81_RS11200